RA5 (SystemsBioinformatics/pub-data): Valine, leucine and isoleucine biosynthesis
Organism: Pseudomonas putida KT2440
17 reactions and 13 genes.

1. pyruvate:pyruvate acetaldehydetransferase (decarboxylating); (R00226), EC 2.2.1.6
   CO2 + (S)-2-Acetolactate <=> 2 Pyruvate  (system)
   Genes: PP_4680 or PP_1157 or PP_3365 or PP_4679

2. L-Valine:pyruvate aminotransferase (R01215), EC 2.6.1.66
   Pyruvate + L-Valine <=> L-Alanine + 3-Methyl-2-oxobutanoic acid  (system)
   Genes: PP_1872

3. acetyl-CoA:3-methyl-2-oxobutanoate C-acetyltransferase (thioester-hydrolysing, carboxymethyl-forming); (R01213), EC 2.3.3.13
   CoA + alpha-Isopropylmalate <=> H2O + Acetyl-CoA + 3-Methyl-2-oxobutanoic acid  (system)
   Genes: PP_1025

4. (R)-2,3-Dihydroxy-3-methylbutanoate hydro-lyase (R04441), EC 4.2.1.9
   (R)-2,3-Dihydroxy-3-methylbutanoate <=> H2O + 3-Methyl-2-oxobutanoic acid  (system)
   Genes: PP_5128

5. pyruvate:2-oxobutanoate acetaldehydetransferase (decarboxylating) (R08648), EC 2.2.1.6
   Pyruvate + 2-Oxobutanoate <=> CO2 + (S)-2-Aceto-2-hydroxybutanoate  (system)
   Genes: PP_4680 or PP_1157 or PP_3365 or PP_4679

6. (S)-2-Aceto-2-hydroxybutanoate:NADP+ oxidoreductase (isomerizing) (R05069), EC 1.1.1.86, 5.4.99.3
   (S)-2-Aceto-2-hydroxybutanoate <=> (R)-3-Hydroxy-3-methyl-2-oxopentanoate  (system)
   Genes: PP_4678

7. (R)-2,3-Dihydroxy-3-methylpentanoate:NADP+ oxidoreductase (isomerizing) (R05068), EC 1.1.1.86
   NADP+ + (R)-2,3-Dihydroxy-3-methylpentanoate <=> NADPH + H+ + (R)-3-Hydroxy-3-methyl-2-oxopentanoate  (system)
   Genes: PP_4678

8. (2R,3S)-3-methylmalate:NAD+ oxidoreductase (R00994), EC 1.1.1.85
   NADH + CO2 + H+ + 2-Oxobutanoate <=> NAD+ + D-erythro-3-Methylmalate  (system)
   Genes: PP_4011 or PP_1988

9. 2-methylmaleate hydratase; (R03898), EC 4.2.1.35
   H2O + 2-Methylmaleate <=> D-erythro-3-Methylmalate  (system)
   Genes: PP_1985 or PP_1986

10. L-Isoleucine:NAD+ oxidoreductase(deaminating) (R02196), EC 1.4.1.9
   H2O + NAD+ + L-Isoleucine <=> NADH + Ammonia + H+ + (S)-3-Methyl-2-oxopentanoic acid  (system)
   Genes: PP_4617

11. (R)-2,3-Dihydroxy-3-methylpentanoate hydro-lyase (R05070), EC 4.2.1.9
   (R)-2,3-Dihydroxy-3-methylpentanoate <=> H2O + (S)-3-Methyl-2-oxopentanoic acid  (system)
   Genes: PP_5128

12. (R)-2-Methylmalate hydro-lyase (2-methylmaleate-forming) (R03896), EC 4.2.1.35
   (R)-2-Methylmalate <=> H2O + 2-Methylmaleate  (system)
   Genes: PP_1985 or PP_1986

13. 2-Isopropylmalate hydro-lyase (R03968), EC 4.2.1.33
   alpha-Isopropylmalate <=> H2O + 2-Isopropylmaleate  (system)
   Genes: PP_1985 or PP_1986

14. 3-Isopropylmalate hydro-lyase (R04001), EC 4.2.1.33
   (2R,3S)-3-Isopropylmalate <=> H2O + 2-Isopropylmaleate  (system)
   Genes: PP_1985 or PP_1986

15. (2R,3S)-3-isopropylmalate:NAD+ oxidoreductase (R04426), EC 1.1.1.85
   NAD+ + (2R,3S)-3-Isopropylmalate <=> NADH + H+ + (2S)-2-Isopropyl-3-oxosuccinate  (system)
   Genes: PP_4011 or PP_1988

16. (R)-2,3-Dihydroxy-3-methylbutanoate:NADP+ oxidoreductase (isomerizing) (R04440), EC 1.1.1.86
   NADP+ + (R)-2,3-Dihydroxy-3-methylbutanoate <=> NADPH + H+ + 3-Hydroxy-3-methyl-2-oxobutanoic acid  (system)
   Genes: PP_4678

17. (S)-2-Acetolactate methylmutase (R05071), EC 1.1.1.86, 5.4.99.3
   (S)-2-Acetolactate <=> 3-Hydroxy-3-methyl-2-oxobutanoic acid  (system)
   Genes: PP_4678